IAI1 (PaulineGHG/aucomana): 5-methoxy-6-methylbenzimidazolyl adenosylcobamide biosynthesis from adenosylcobinamide-GDP
Organism: an organism or community that the file does not name
3 reactions and 5 genes.

1. nicotinate-nucleotide dimethylbenzimidazole-P phophoribosyl transferase
   5-methoxy-6-methylbenzimidazole + β-nicotinate D-ribonucleotide → 5-methoxy-6-methylbenzimidazole ribotide phosphate + nicotinate + H+  (cytosol)
   Genes: (ECIAI1_1158) or (ECIAI1_2072) or (ECIAI1_1157)

2. RXN-19305
   adenosylcobinamide-GDP + 5-methoxy-6-methylbenzimidazole ribotide phosphate → Coα-[α-(5-methoxy-6-methylbenzimidazolyl)]-Coβ-adenosylcobamide 5'-phosphate + GMP + H+  (cytosol)
   Genes: ECIAI1_2073

3. RXN-19322
   Coα-[α-(5-methoxy-6-methylbenzimidazolyl)]-Coβ-adenosylcobamide 5'-phosphate + H2O → Coα-[α-(5-methoxy-6-methyl-benzimidazolyl)]-Coβ-adenosylcobamide + phosphate  (cytosol)
   Genes: ECIAI1_0622